Path2Models BMID000000141899: Nicotinate and nicotinamide metabolism
Organism: Clostridium sp. (strain SY8519)
18 reactions and 10 genes.
The model assigns no subsystems; reactions are grouped by the KEGG pathway of their KEGG reaction, so a group may be only a fragment of its pathway. Arrows are two-way because the pipeline did not curate directions.

- H(+) + hydrogen peroxide + Iminoaspartate ⇌ dioxygen + L-aspartate(1-) in the intracellular. L-aspartate:oxygen oxidoreductase (EC 1.4.3.16), encoded by CXIVA_12400.
- H(+) + H(+) + Iminoaspartate + NADPH ⇌ L-aspartate(1-) + NADP(+) in the intracellular. L-aspartate:NADP+ oxidoreductase (deaminating) (EC 1.4.1.21), encoded by CXIVA_12400.
- H(+) + H(+) + NADH(2-) + Iminoaspartate ⇌ L-aspartate(1-) + NAD(+) in the intracellular. L-aspartate:NAD+ oxidoreductase (deaminating) (EC 1.4.1.21), encoded by CXIVA_12400.
- H2O + ATP + deamido-NAD(2-) + L-glutamine zwitterion ⇌ H(+) + diphosphate(3-) + AMP + NAD(+) + L-glutamate in the intracellular. Deamido-NAD+:L-glutamine amido-ligase (AMP-forming) (EC 6.3.1.5, 6.3.5.1), encoded by CXIVA_21320.
- H2O + NAD(+) ⇌ 2 H(+) + AMP + beta-nicotinamide D-ribonucleotide in the intracellular. NAD+ phosphohydrolase (EC 3.6.1.22, 3.6.1.9, 6.5.1.2), encoded by CXIVA_03050.
- H(+) + ATP + beta-nicotinamide D-ribonucleotide ⇌ diphosphate(3-) + NAD(+) in the intracellular. ATP:nicotinamide-nucleotide adenylyltransferase (EC 2.7.7.1, 2.7.7.18), encoded by CXIVA_22680.
- H(+) + NADP(+) + ADP ⇌ ATP + NAD(+) in the intracellular. ATP:NAD+ 2'-phosphotransferase (EC 2.7.1.23), encoded by CXIVA_24210.
- H(+) + diphosphate(3-) + AMP + NAD(+) ⇌ NH4(+) + ATP + deamido-NAD(2-) in the intracellular. deamido-NAD+:ammonia ligase (AMP-forming) (EC 6.3.1.5, 6.3.5.1), encoded by CXIVA_21320.
- H2O + deamido-NAD(2-) ⇌ 2 H(+) + AMP + nicotinate beta-D-ribonucleotide in the intracellular. Deamino-NAD+ nucleotidohydrolase (EC 3.6.1.22, 3.6.1.9), encoded by CXIVA_03050.
- 2 H(+) + 5-phosphoribosyl diphosphate + quinolinate(2-) ⇌ diphosphate(3-) + CO(2) + nicotinate beta-D-ribonucleotide in the intracellular. Nicotinate-nucleotide:pyrophosphate phosphoribosyltransferase (carboxylating) (EC 2.4.2.19), encoded by CXIVA_12410.
- nicotinate beta-D-ribonucleotide + H2O ⇌ beta-D-ribosylnicotinate + phosphate in the intracellular. Nicotinate D-ribonucleotide phosphohydrolase (EC 3.1.3.5), encoded by CXIVA_06190.
- H(+) + nicotinate + alpha-D-ribose 1-phosphate(2-) ⇌ beta-D-ribosylnicotinate + phosphate in the intracellular. Nicotinate D-ribonucleoside:orthophosphate ribosyltransferase (EC 2.4.2.1), encoded by CXIVA_24590.
- H(+) + nicotinate beta-D-ribonucleotide + ATP ⇌ diphosphate(3-) + deamido-NAD(2-) in the intracellular. ATP:nicotinamide-nucleotide adenylyltransferase (EC 2.7.7.1, 2.7.7.18), encoded by CXIVA_22680.
- H(+) + nicotinate + 5-phosphoribosyl diphosphate ⇌ diphosphate(3-) + nicotinate beta-D-ribonucleotide in the intracellular. Nicotinate D-ribonucleotide:diphosphate phosphoribosyltransferase (EC 2.4.2.11), encoded by CXIVA_05360.
- NADPH + NAD(+) ⇌ NADH(2-) + NADP(+) in the intracellular. NADPH:NAD+ oxidoreductase (EC 1.6.1.1, 1.6.1.2), encoded by CXIVA_24210.
- H2O + beta-nicotinamide D-ribonucleotide ⇌ beta-nicotinamide D-riboside + phosphate in the intracellular. Nicotinamide ribonucleotide phosphohydrolase (EC 3.1.3.5), encoded by CXIVA_06190.
- H(+) + nicotinamide + alpha-D-ribose 1-phosphate(2-) ⇌ beta-nicotinamide D-riboside + phosphate in the intracellular. N-Ribosylnicotinamide:orthophosphate ribosyltransferase (EC 2.4.2.1), encoded by CXIVA_24590.
- Iminoaspartate + glycerone phosphate ⇌ 2 H2O + quinolinate(2-) + phosphate in the intracellular. glycerone phosphate:iminosuccinate alkyltransferase (cyclizing) (EC 2.5.1.72), encoded by CXIVA_12390.

Genes: CXIVA_03050, CXIVA_12400, CXIVA_12390, CXIVA_12410, CXIVA_06190, CXIVA_24590, CXIVA_22680, CXIVA_21320, CXIVA_05360, CXIVA_24210